mycobacterial sulfolipid biosynthesis in an organism or community that the file does not name
Subsystem of E_rectale_ATCC33656 (cumbof/muODE), a genome-scale metabolic model of an organism or community that the file does not name. It holds 6 reactions and 2 genes.

1. Dodecanoyl-[acyl-carrier-protein] hydrolase (rxn06556_c0), EC 3.1.2.21
   H2O + Dodecanoyl-ACP → H+ + ACP + ddca  (cytosol)
   Genes: NC_012781_1_2631 or NC_012781_1_528

2. fatty-acyl-ACP hydrolase (rxn08433_c0), EC 3.1.2.14
   H2O + Decanoyl-ACP → H+ + ACP + Decanoate  (cytosol)

3. fatty-acyl-ACP hydrolase (rxn08434_c0), EC 3.1.2.14
   H2O + Myristoyl-ACP → H+ + ACP + Myristic acid  (cytosol)

4. fatty-acyl-ACP hydrolase (rxn08438_c0), EC 3.1.2.14
   H2O + Octanoyl-ACP → H+ + ACP + octanoate  (cytosol)

5. fatty-acyl-ACP hydrolase (rxn09456_c0), EC 3.1.2.14
   H2O + Octadecanoyl-ACP → H+ + ACP + ocdca  (cytosol)

6. RXN-9548 (rxn34724_c0), EC 3.1.2.14
   H2O + Stearoyl-[acyl-carrier protein] → H+ + ACP + ocdca  (cytosol)